Exchange with the environment in Caenorhabditis elegans
Subsystem of Caenorhabditis_elegans_metabolic_network_model_iCEL1273 (ImNotaGit/MTA), a genome-scale metabolic model of Caenorhabditis elegans. It holds 240 reactions.

Boundary reactions, extracellular, leaves the system: Pyridoxine; Pyridoxal; Pyridoxamine; Cob(I)alamin; Adenosylcobalamin; Beta cyanoalanine; D-Gluconate; (S)-2-Hydroxyglutarate; Thiamin; Riboflavin; sedoheptulose; (R)-Pantothenate; N-Acetyl-D-glucosamine; Lipopolysaccharide (bacteria); Peptidoglycan subunit of bacteria; Outer section of lipopolysaccharide (bacteria); KDO(2)-lipid (A); Protein component of bacterial diet; L-Cysteine; DNA component of bacterial diet; RNA component of bacterial diet; (S)-3-Hydroxybutanoate; beta-Alanine; Phosphatidylglycerol (bacteria); Phosphatidylethanolamine (bacteria); Nicotinamide; L-Asparagine; Maltose; Phosphatidylcholine; Xanthosine; 5-Hydroxyindoleacetate; D-Mannose; Citrate; Cholate; Phenethylamine; S-Adenosyl-L-methionine; Selenomethionine; Peptide; Bicarbonate; Flavin adenine dinucleotide oxidized; Histamine; Ammonium; 7-alpha,27-Dihydroxycholesterol; trimethylamine; D-Glucarate; Phosphatidylethanolamine; Indole-3-acetate; Phosphatidylserine (bacteria); H+; Cardiolipin (bacteria); glycogen; Urea; Sucrose; O-Acetyl-L-serine; Sodium; glycocholate; Cytidine; 2-Phenylacetamide; Xylitol; Retinol; Oxidized glutathione; D-Galactose; Fumarate; L-Leucine; D-Ribose; cAMP; Selenite; Trehalose; Peptidyl-L-lysine; Glycolate; D-Glucosamine; Spermine; 3-Methylimidazoleacetic acid; D-Glucuronate; Soluble pool in bacterial diet; 7-alpha,25-Dihydroxycholesterol; Ethanol; Glycine; D-Glucose; Protoheme; Acetate; hydroxide ion; 7alpha-Hydroxy-3-oxo-4-cholestenoate; L-Allo-threonine; L-Histidine; Putrescine; myo-Inositol; D-3-Amino-isobutanoate; D-Alanine; Methanol; Selenate; Glycolaldehyde; L-sulfolactate; Serotonin; Hypoxanthine; Superoxide anion; Sphingosine 1-phosphate; Methylglyoxal; Norepinephrine; Cys-Gly; Guanosine; Iodide; Xanthine; 3,4-Dihydroxyphenylethyleneglycol; Dopamine; L-3-Amino-isobutanoate; L-Threonine; Pyruvate; Hydrogen peroxide; 2-Oxoglutarate; L-Glutamate; L-Carnitine; L-Valine; Cellobiose; L-Lactate; Cholesterol; L-Arabinose; Uracil; Selenocysteine; Molybdate; Nicotinate; D-Lactate; Deoxyadenosine; 5alpha-Dihydrotestosterone; Spermidine; Acetylcholine; Glycine betaine; N-Methylhistamine; Random peptide (special aminoacid carrier); CO2; sphingosylphosphorylcholine; Phosphatidylserine; Ubiquinone-8; N-Acetyl-D-galactosamine; Taurine; Lactose; tetradecanoate (n-C14:0); D-Xylose; Sulfate; Thiosulfate; Hexadecanoate (n-C16:0); 5-Hydroxy-L-tryptophan; 4-Hydroxyphenylacetate; Adenosine 3',5'-bisphosphate; Glycerol; L-Isoleucine; Choline; Formate; D-Aspartate; Retinoate.

Boundary reactions, extracellular, leaves the system: Bilirubin; octadecanoate (n-C18:0); Androsterone; Deoxyuridine; taurocholic acid; 5,6,7,8-Tetrahydrofolate; 2-Hydroxyphenylacetate; phospholipid component of E. coli diet; 3-mercaptolactate-cysteine disulfide; Sphinganine 1-phosphate; 1-Methylnicotinamide; potassium; Vaccenic acid; androsterone glucuronide; 4-Aminobutanoate; L-Lysine; L-Alanine; Succinate; Melibiose; Propionate (n-C3:0); Octopamine; Fe2+; L-Aspartate; Acetoacetate; N2-Acetyl-L-ornithine; ADPribose; D-Sorbitol; retinoyl glucuronide; L-Arabinitol; Testosterone; Hydrogen cyanide; L-Glutamine; Deoxyinosine; D-Fructose; Deoxyguanosine; L-Arginine; L-Tyrosine; Bilirubin beta-diglucuronide; Deoxycytidine; Thiocyanate; Prostaglandin E2; Deoxyribose; Galactitol; Histone-L-Lysine; Acetaldehyde; Folate; Thymine; Xanthurenic acid; L-Methionine; Ornithine; L-Tryptophan; L-Phenylalanine; linoleic acid (all cis C18:2) n-6; 5-Methyltetrahydrofolate; beta-Carotene; enol-Phenylpyruvate; Propylene glycol; Stachyose; Guanine; globoside; L-Ascorbate; Adenine; arachidonic acid; Dehydroascorbate; NMN; Thymidine; dTTP; L-Proline; L-Malate; Adenosine; Inosine; 2-Hydroxybutyrate; Thiamine diphosphate; 3,4-Dihydroxy-L-phenylalanine; alpha-Ketoglutaramate; L-Serine; Urate; Uridine; Prostaglandin D2; D-Glucosamine 6-phosphate; Ceramide 1-phosphate; 1-Acyl-sn-glycero-3-phosphoglycerol; 1-Acyl-sn-glycero-3-phosphoserine; 5-Formyltetrahydrofolate; FMN; Chloride; 3',5'-Cyclic GMP.

Boundary reactions, extracellular, both ways: Phosphate; H2O; O2.